AGORA2 Streptococcus equi subsp zooepidemicus BHS5: Cholesterol metabolism
Organism: Streptococcus equi subsp zooepidemicus BHS5
4 reactions and 2 genes.

1. Dimethylallyltranstransferase, EC 2.5.1.1
   Dimethylallyl diphosphate + Isopentenyl diphosphate -> Geranyl diphosphate + Diphosphate  (cytosol)
   Genes: unknown genes and SZBHS5_RS03415 and unknown gene
   Rhea 22411; KEGG R01658; MetaNetX MNXR97512

2. Geranyltranstransferase, EC 2.5.1.10
   Geranyl diphosphate + Isopentenyl diphosphate -> Farnesyl diphosphate + Diphosphate  (cytosol)
   Genes: unknown genes and SZBHS5_RS03415 and unknown gene
   Rhea 19364; KEGG R02003; MetaNetX MNXR99634

3. Farnesyltranstransferase (Trans, Trans, Cis-Geranylgeranyl Diphosphate-Generating), EC 2.5.1.-
   Farnesyl diphosphate + Isopentenyl diphosphate -> Diphosphate + trans,trans,cis-Geranylgeranyl diphosphate  (cytosol)
   Genes: SZBHS5_RS01300
   MetaNetX MNXR99666

4. (R)-Mevalonate:NADP+ Oxidoreductase (Coa Acylating), EC 1.1.1.34
   CoA + (R)-mevalonate + 2 NADP+ <-> 2 H+ + Hydroxymethylglutaryl-CoA + 2 NADPH  (cytosol)
   MetaNetX MNXR2981

Genes: SZBHS5_RS03415, SZBHS5_RS01300